MegaModel for ASV00260 from 3 GCFs (ModelSEED/ProjectNotebooks): Galactose metabolism
Organism: Pediococcus acidilactici 7_4
4 reactions and 6 genes.
The model file names no subsystems; reactions are grouped by the subsystem or pathway that their identifiers have in BiGG, VMH, KEGG or MetaCyc, so a group may be only a fragment of its pathway.

1. galactose-6-phosphate isomerase, EC 5.3.1.26
   6-Phospho-D-galactose <-> D-Tagatose 6-phosphate  (cytosol)
   Genes: 563194.3.peg.1859 and 563194.3.peg.1860
   MetaNetX MNXR55526

2. Galactokinase, EC 2.7.1.6
   ATP + D-Galactose -> D-galactopyranose 1-phosphate + ADP + H+  (cytosol)
   Genes: 563194.3.peg.1879 or 563194.3.peg.701
   MetaNetX MNXR32659

3. Galactose-1-Phosphate Uridylyltransferase, EC 2.7.7.10, 2.7.7.64
   D-galactopyranose 1-phosphate + H+ + UTP <-> UDP-D-galactose(2-) + Diphosphate  (cytosol)
   Genes: 563194.3.peg.699
   Rhea 14212; KEGG R00502; MetaNetX MNXR100014

4. UTP-Glucose-1-Phosphate Uridylyltransferase, EC 2.7.7.9
   D-Glucose 1-phosphate + H+ + UTP <-> UDPglucose + Diphosphate  (cytosol)
   Genes: 563194.3.peg.933
   MetaNetX MNXR69105

Genes: 563194.3.peg.1859, 563194.3.peg.1860, 563194.3.peg.1879, 563194.3.peg.701, 563194.3.peg.699, 563194.3.peg.933